AGORA2 Salmonella enterica subsp enterica serovar Enteritidis str 639672 50: Arginine and proline metabolism
Organism: Salmonella enterica subsp enterica serovar Enteritidis str 639672 50
33 reactions and 33 genes.

1. 5-deoxyadenosine nuclosidase (5DOAN)
   5-Deoxyadenosine + H2O => 5-deoxyribose + Adenine  (cytosol)

2. acetylornithine transaminase (ACOTA), EC 2.6.1.11
   N(2)-acetyl-L-ornithine + 2-Oxoglutarate <=> 2-acetamido-5-oxopentanoate + L-glutamate  (cytosol)
   Genes: 910419.3.3528_7.peg
   MetaNetX MNXR30610

3. glutamate 5-kinase (GLU5K), EC 2.7.2.11
   ATP + L-glutamate => ADP + L-Glutamate 5-phosphate  (cytosol)
   Genes: 910419.3.1862.peg
   MetaNetX MNXR32778

4. Glutamate-5-semialdehyde dehydrogenase, reversible (G5SDr), EC 1.2.1.41
   L-Glutamate 5-phosphate + H+ + NADPH <=> L-Glutamate 5-semialdehyde + NADP+ + phosphate  (cytosol)
   Genes: 910419.3.1861.peg
   MetaNetX MNXR2454

5. ornithine transacetylase (ORNTAC), EC 2.3.1.35
   N(2)-acetyl-L-ornithine + L-glutamate <=> N-acetyl-L-glutamate(2-) + Ornithine  (cytosol)
   Genes: 910419.3.3527.peg
   MetaNetX MNXR32051

6. acetylglutamate kinase (ACGK), EC 2.7.2.8
   N-acetyl-L-glutamate(2-) + ATP => N-acetyl-L-gamma-glutamyl phosphate(3-) + ADP  (cytosol)
   Genes: SEEE7250_RS40535
   MetaNetX MNXR382

7. Adenosylmethionine Decarboxylase (ADMDC), EC 4.1.1.50
   S-Adenosyl-L-methionine + H+ => S-Adenosylmethioninamine + CO2  (cytosol)
   Genes: SEEE7250_RS27250
   Rhea 15984; KEGG R00178; MetaNetX MNXR95455

8. allophanate hydrolase (ALPHNH), EC 3.5.1.54
   Allophanate + H2O + 3 H+ => 2 CO2 + 2 Ammonium  (cytosol)
   Genes: SEEE7250_RS39705 and SEEE7250_RS39710
   MetaNetX MNXR81667

9. amidase (AMID), EC 3.5.1.4
   4-Guanidinobutanamide + H2O => 4-Guanidinobutanoate + Ammonium  (cytosol)
   Genes: SEEE7250_RS32760 or SEEE7250_RS31220
   MetaNetX MNXR81677

10. amidase (AMID2), EC 3.5.1.4
   H2O + 2-Phenylacetamide => Ammonium + phenylacetate  (cytosol)
   Genes: SEEE7250_RS31220 or SEEE7250_RS32760
   MetaNetX MNXR81678

11. amidase (AMID4), EC 3.5.1.4
   Acetamide + H2O => Acetate + Ammonium  (cytosol)
   Genes: SEEE7250_RS31220 or SEEE7250_RS32760
   MetaNetX MNXR81680

12. amidase (AMID5), EC 3.5.1.4
   Acrylamide + H2O => acrylate + Ammonium  (cytosol)
   Genes: SEEE7250_RS31220 or SEEE7250_RS32760
   MetaNetX MNXR81681

13. Arginine deiminase (ARGDA), EC 3.5.3.6
   L-arginine + H2O => L-citrulline + Ammonium  (cytosol)
   Genes: SEEE7250_RS29795
   MetaNetX MNXR81722

14. arginine decarboxylase (ARGDC), EC 4.1.1.19
   L-arginine + H+ => agmatinium(2+) + CO2  (cytosol)
   Genes: SEEE7250_RS30520 or SEEE7250_RS35805
   MetaNetX MNXR778

15. agmatinase (AGMT), EC 3.5.3.11
   agmatinium(2+) + H2O => Putrescine + Urea  (cytosol)
   Genes: SEEE7250_RS35765
   MetaNetX MNXR558

16. Putrescine Transaminase (PTRCTA), EC 2.6.1.29
   2-Oxoglutarate + Putrescine => 4-Aminobutanal + L-glutamate  (cytosol)
   Genes: SEEE7250_RS36455
   MetaNetX MNXR32288

17. Arginine succinyltransferase (AST), EC 2.3.1.109
   L-arginine + Succinyl-CoA => CoA + H+ + N2-Succinyl-L-arginine  (cytosol)
   Genes: SEEE7250_RS41315
   MetaNetX MNXR879

18. Succinylarginine dihydrolase (SADH), EC 2.6.1.69
   2 H2O + 2 H+ + N2-Succinyl-L-arginine => CO2 + 2 Ammonium + N2-Succinyl-L-ornithine  (cytosol)
   Genes: SEEE7250_RS41305
   MetaNetX MNXR84149

19. Succinylornithine transaminase (SOTA), EC 2.6.1.81
   2-Oxoglutarate + N2-Succinyl-L-ornithine => L-glutamate + N2-Succinyl-L-glutamate 5-semialdehyde  (cytosol)
   Genes: SEEE7250_RS41320
   MetaNetX MNXR32423

20. Succinylglutamic semialdehyde dehydrogenase (SGSAD), EC 1.2.1.71
   H2O + NAD+ + N2-Succinyl-L-glutamate 5-semialdehyde => 2 H+ + NADH + N2-Succinyl-L-glutamate  (cytosol)
   Genes: SEEE7250_RS41310
   MetaNetX MNXR4831

21. Succinylglutamate desuccinylase (SGDS), EC 3.5.1.96
   H2O + N2-Succinyl-L-glutamate => L-glutamate + Succinate  (cytosol)
   Genes: SEEE7250_RS41300
   MetaNetX MNXR32394

22. Carbamate kinase (CBMKr), EC 2.7.2.2
   ATP + CO2 + Ammonium <=> ADP + Carbamoyl phosphate + 2 H+  (cytosol)
   Genes: SEEE7250_RS31665 or SEEE7250_RS29800
   MetaNetX MNXR81878

23. L-Erythro-4-Hydroxyglutamate:2-Oxoglutarate Aminotransferase (EHGLAT), EC 2.6.1.1
   2-Oxoglutarate + erythro-4-hydroxy-L-glutamate(1-) => 4-hydroxy-2-oxoglutarate(2-) + L-glutamate  (cytosol)
   Genes: SEEE7250_RS40450 or SEEE7250_RS44225
   MetaNetX MNXR33771

24. 2-dehydro-3-deoxy-phosphogluconate aldolase (DDPGA), EC 4.1.2.14
   4-hydroxy-2-oxoglutarate(2-) <=> glyoxylate + Pyruvate  (cytosol)
   Genes: SEEE7250_RS45310 and (SEEE7250_RS29890 or SEEE7250_RS45310 or SEEE7250_RS28000)
   MetaNetX MNXR1487

25. methylthioadenosine nucleosidase (MTAN), EC 3.2.2.16
   5-Methylthioadenosine + H2O => 5-Methylthio-D-ribose + Adenine  (cytosol)
   Genes: SEEE7250_RS27040 and SEEE7250_RS27040
   MetaNetX MNXR3638

26. L-ProlineNADP+ 5-oxidoreductase (P5CRyr), EC 1.5.1.2
   NADP+ + L-proline <=> 1-Pyrroline-5-carboxylate + 2 H+ + NADPH  (cytosol)
   Genes: SEEE7250_RS32370
   MetaNetX MNXR7299

27. L-ProlineNAD+ 5-Oxidoreductase (PRO1x), EC 1.5.1.2, 1.5.99.8
   NAD+ + L-proline => 1-Pyrroline-5-carboxylate + 2 H+ + NADH  (cytosol)
   Genes: SEEE7250_RS32370
   Rhea 14108; KEGG R01248; MetaNetX MNXR102303

28. Proline Dehydrogenase (PROD2), EC 1.5.-.-, 1.5.99.8
   FAD + L-proline => 1-Pyrroline-5-carboxylate + FADH2 + H+  (cytosol)
   Genes: SEEE7250_RS47090 or SEEE7250_RS44620
   KEGG R10507; MetaNetX MNXR103187

29. Proline dehydrogenase (trans-4-Hydroxy-L-proline) (PROD3), EC 1.5.99.8
   trans-4-hydroxy-L-proline + FAD <=> L-1-Pyrroline-3-hydroxy-5-carboxylate + FADH2 + H+  (cytosol)
   Genes: SEEE7250_RS47090 or SEEE7250_RS44620
   MetaNetX MNXR85051

30. Glutathionylspermidine amidase (GSPMDA), EC 3.5.1.78
   Glutathionylspermidine + H2O => Reduced glutathione + Spermidine  (cytosol)
   Genes: SEEE7250_RS36060
   MetaNetX MNXR2822

31. Glutathionylspermidine synthetase (GSPMDS), EC 6.3.1.8
   ATP + Reduced glutathione + Spermidine => ADP + Glutathionylspermidine + H+ + phosphate  (cytosol)
   Genes: SEEE7250_RS36060
   MetaNetX MNXR2823

32. Spermidine acetyltransferase (SPMDAT1), EC 2.3.1.57
   Acetyl-CoA + Spermidine => N(1)-acetylspermidinium(2+) + CoA + H+  (cytosol)
   Genes: SEEE7250_RS24340
   MetaNetX MNXR104491

33. Spermidine acetyltransferase (N8) (SPMDAT2), EC 2.3.1.57, 2.6.1.29
   Acetyl-CoA + Spermidine => CoA + H+ + N(8)-acetylspermidinium(2+)  (cytosol)
   Genes: SEEE7250_RS24340
   MetaNetX MNXR104492